Lipid Metabolism in an organism or community that the file does not name
Subsystem of SRR9220487.asm1 (Gibbons-Lab/2021_microbiome_course_data), a genome-scale metabolic model of an organism or community that the file does not name. It holds 8 reactions and 7 genes.
The model file names no subsystems; reactions are grouped by the subsystem or pathway that their identifiers have in BiGG, VMH, KEGG or MetaCyc, so a group may be only a fragment of its pathway.

1. Alkaline phosphatase (ALKP_1)
   Dihydroxyacetone phosphate + H2O -> Dihydroxyacetone + Phosphate  (cytosol)
   Genes: k141_119_10

2. Glycerate kinase (GLYCK_1)
   ATP + (R)-Glycerate -> 3-Phospho-D-glycerate + ADP + H+  (cytosol)
   Genes: k141_33_155 or k141_90_9

3. Glycerophosphodiester phosphodiesterase (Glycerophosphocholine) (GPDDA1_1)
   Sn-Glycero-3-phosphocholine + H2O -> Choline + Glycerol 3-phosphate + H+  (extracellular space)
   Genes: k141_23_13 or k141_53_35

4. Glycerophosphodiester phosphodiesterase (Glycerophosphoethanolamine) (GPDDA2_1)
   Glycerophosphoglycerol + H2O -> Glycerol 3-phosphate + Glycerol + H+  (extracellular space)
   Genes: k141_23_13 or k141_53_35

5. Glycerophosphodiester phosphodiesterase (Glycerophosphoserine) (GPDDA3_1)
   Glycerophosphoserine + H2O -> Glycerol 3-phosphate + H+ + L-Serine  (extracellular space)
   Genes: k141_23_13 or k141_53_35

6. Glycerophosphodiester phosphodiesterase (Glycerophosphoglycerol) (GPDDA4_1)
   Glycerophosphoglycerol [extracellular space] + H2O [cytosol] -> Glycerol 3-phosphate [cytosol] + Glycerol [cytosol] + H+ [cytosol]
   Genes: k141_23_13 or k141_53_35

7. Glycerol kinase (reversible) (GLYK1)
   ATP + Glycerol -> ADP + Glycerol 3-phosphate + H+  (cytosol)
   Genes: k141_74_78

8. NAD diphosphatase, peroxisomal (NADDPp_1)
   H2O + NAD+ <-> AMP + NMN + 2 H+  (cytosol)
   Genes: k141_122_8

Genes: k141_119_10, k141_33_155, k141_90_9, k141_74_78, k141_23_13, k141_53_35, k141_122_8